Arginine and proline metabolism in Cutibacterium acnes HL083PA2
Subsystem of AGORA2 Cutibacterium acnes HL083PA2, a genome-scale metabolic model of Cutibacterium acnes HL083PA2, version 2.01. It holds 26 reactions and 31 genes.

reaction | equation | compartment | EC | gene rule | PMID
1P4H2CBXLAH: 1-Pyrroline-4-hydroxy-2-carboxylate aminohydrolase (decyclizing) | 1-Pyrroline-4-hydroxy-2-carboxylate + Water + proton <-> 2,5-Dioxopentanoate + Ammonium | cytosol | 3.5.4.22 | HMPREF9586_RS00560 or WP_002518206.1 | -
5DOAN: 5-deoxyadenosine nuclosidase | 5-Deoxyadenosine + Water -> 5-deoxyribose + Adenine | cytosol | - | - | -
ACGK: acetylglutamate kinase | N-acetyl-L-glutamate(2-) + ATP -> N-acetyl-L-gamma-glutamyl phosphate(3-) + ADP | cytosol | 2.7.2.8 | 765088.3.2021_19.peg | -
ACOTA: acetylornithine transaminase | N(2)-acetyl-L-ornithine + 2-Oxoglutarate <-> 2-acetamido-5-oxopentanoate + L-glutamate | cytosol | 2.6.1.11 | 765088.3.2022_7.peg | -
GLU5K: glutamate 5-kinase | ATP + L-glutamate -> ADP + L-Glutamate 5-phosphate | cytosol | 2.7.2.11 | 765088.3.1479.peg | -
G5SDr: Glutamate-5-semialdehyde dehydrogenase, reversible | L-Glutamate 5-phosphate + proton + Nicotinamide adenine dinucleotide phosphate - reduced <-> L-Glutamate 5-semialdehyde + Nicotinamide adenine dinucleotide phosphate + hydrogenphosphate | cytosol | 1.2.1.41 | 765088.3.1480.peg | -
ORNOAAT: L-Ornithine:2-oxo-acid aminotransferase | 2-Oxocarboxylate + Ornithine <-> L-Glutamate 5-semialdehyde + proton + L-2-Amino acid | cytosol | - | WP_002518122.1 | -
ORNAT: L-ornithine:2-oxoglutarate aminotransferase | 2-Oxoglutarate + Ornithine <-> 3,4-Dihydro-2H-Pyrrole-2-carboxylate + L-glutamate + Water + proton | cytosol | - | WP_002518122.1 | -
ADMDC: Adenosylmethionine Decarboxylase | S-Adenosyl-L-methionine + proton -> S-Adenosylmethioninamine + Carbon dioxide | cytosol | 4.1.1.50 | - | -
ALPHNH: allophanate hydrolase | Allophanate + Water + 3 proton -> 2 Carbon dioxide + 2 Ammonium | cytosol | 3.5.1.54 | (WP_002524674.1 or WP_002513006.1) or (HMPREF9586_RS06765 and HMPREF9586_RS06760) | -
ARGAMDTR: L-Arginine:glycine amidinotransferase | 4-Aminobutanoate + L-arginine <-> 4-Guanidinobutanoate + Ornithine | cytosol | - | WP_002520051.1 or HMPREF9586_RS06010 | -
ORNTA: ornithine transaminase | 2-Oxoglutarate + Ornithine -> L-Glutamate 5-semialdehyde + L-glutamate | cytosol | 2.6.1.13 | WP_002518122.1 | -
ARGDA: Arginine deiminase | L-arginine + Water -> L-citrulline + Ammonium | cytosol | 3.5.3.6 | (HMPREF9586_RS05355 or WP_002515158.1) or (HMPREF9586_RS05355 or WP_002515158.1) | -
CBMKr: Carbamate kinase | ATP + Carbon dioxide + Ammonium <-> ADP + Carbamoyl phosphate + 2 proton | cytosol | 2.7.2.2 | HMPREF9586_RS05345 or WP_002515151.1 | -
ACOCT: N-acetylornithine carbamoyltransferase | N(2)-acetyl-L-ornithine + Carbamoyl phosphate -> N-Acetyl-L-citrulline + hydrogenphosphate | cytosol | 2.1.3.9 | WP_002517325.1 or HMPREF9586_RS08270 | -
CRTNIH: Creatinine iminohydrolase | creatinine + Water + proton <-> N-Methylhydantoin + Ammonium | cytosol | - | HMPREF9586_RS00570 | -
EHGLAT: L-Erythro-4-Hydroxyglutamate:2-Oxoglutarate Aminotransferase | 2-Oxoglutarate + erythro-4-hydroxy-L-glutamate(1-) -> 4-hydroxy-2-oxoglutarate(2-) + L-glutamate | cytosol | 2.6.1.1 | HMPREF9586_RS12360 or HMPREF9586_RS04065 | -
DDPGA: 2-dehydro-3-deoxy-phosphogluconate aldolase | 4-hydroxy-2-oxoglutarate(2-) <-> glyoxylate + Pyruvate | cytosol | 4.1.2.14 | (HMPREF9586_RS06365 and HMPREF9586_RS06365) or HMPREF9586_RS06365 | -
GGGABADr: gamma-glutamyl-gamma aminobutyric acid dehydrogenase | gamma-glutamyl-gamma-butyraldehyde + Water + Nicotinamide adenine dinucleotide phosphate <-> gamma-glutamyl-gamma aminobutyric acid + 2 proton + Nicotinamide adenine dinucleotide phosphate - reduced | cytosol | 1.2.1.- | WP_002517116.1 or HMPREF9586_RS06615 | -
GGGABARr: Gamma-glutamyl-gamma aminobutyric acid dehydrogenase, NAD | gamma-glutamyl-gamma-butyraldehyde + Water + Nicotinamide adenine dinucleotide <-> gamma-glutamyl-gamma aminobutyric acid + 2 proton + Nicotinamide adenine dinucleotide - reduced | cytosol | 1.2.1.- | HMPREF9586_RS06615 or WP_002517116.1 | -
MTAN: methylthioadenosine nucleosidase | 5-Methylthioadenosine + Water -> 5-Methylthio-D-ribose + Adenine | cytosol | 3.2.2.16 | (WP_002518978.1 or HMPREF9586_RS03005) and HMPREF9586_RS03005 | -
P5CRyr: L-ProlineNADP+ 5-oxidoreductase | Nicotinamide adenine dinucleotide phosphate + L-proline <-> 1-Pyrroline-5-carboxylate + 2 proton + Nicotinamide adenine dinucleotide phosphate - reduced | cytosol | 1.5.1.2 | HMPREF9586_RS06610 or WP_002517422.1 | -
PRO1x: L-ProlineNAD+ 5-Oxidoreductase | Nicotinamide adenine dinucleotide + L-proline -> 1-Pyrroline-5-carboxylate + 2 proton + Nicotinamide adenine dinucleotide - reduced | cytosol | 1.5.1.2, 1.5.99.8 | WP_002517422.1 or HMPREF9586_RS06610 | -
PROD2: Proline Dehydrogenase | Flavin adenine dinucleotide oxidized + L-proline -> 1-Pyrroline-5-carboxylate + Flavin adenine dinucleotide reduced + proton | cytosol | 1.5.-.-, 1.5.99.8 | HMPREF9586_RS05180 or HMPREF9586_RS06625 | -
PROD3: Proline dehydrogenase (trans-4-Hydroxy-L-proline) | trans-4-hydroxy-L-proline + Flavin adenine dinucleotide oxidized <-> L-1-Pyrroline-3-hydroxy-5-carboxylate + Flavin adenine dinucleotide reduced + proton | cytosol | 1.5.99.8 | HMPREF9586_RS05180 or HMPREF9586_RS06625 | -
SADH: Succinylarginine dihydrolase | 2 Water + 2 proton + N2-Succinyl-L-arginine -> Carbon dioxide + 2 Ammonium + N2-Succinyl-L-ornithine | cytosol | 2.6.1.69 | HMPREF9586_RS05355 or WP_002515158.1 | -